B_fragilis_NCTC9343 (cumbof/muODE): wax esters biosynthesis II
Organism: an organism or community that the file does not name
33 reactions and 4 genes.

reaction | equation | compartment | EC | gene rule | PMID
rxn00873_c0: Butanoate:CoA ligase (AMP-forming) | ATP + CoA + Butyrate => H+ + AMP + PPi + Butyryl-CoA | cytosol | 6.2.1.2, 6.2.1.3 | NC_003228_3_305 or NC_003228_3_3566 or NC_003228_3_4193 or NC_003228_3_453 | -
rxn00947_c0: Palmitate:CoA ligase (AMP-forming) | ATP + CoA + Palmitate => H+ + AMP + PPi + Palmitoyl-CoA | cytosol | 6.2.1.2, 6.2.1.3 | NC_003228_3_305 or NC_003228_3_3566 or NC_003228_3_4193 or NC_003228_3_453 | -
rxn05247_c0: FACOAL140(ISO) | ATP + CoA + fa1 => AMP + PPi + fa1coa | cytosol | 6.2.1.2, 6.2.1.3 | NC_003228_3_305 or NC_003228_3_3566 or NC_003228_3_4193 or NC_003228_3_453 | -
rxn05248_c0: FACOAL150(anteiso) | ATP + CoA + fa4 => AMP + PPi + fa4coa | cytosol | 6.2.1.2, 6.2.1.3 | NC_003228_3_305 or NC_003228_3_3566 or NC_003228_3_4193 or NC_003228_3_453 | -
rxn05249_c0: FACOAL150(ISO) | ATP + CoA + fa3 => AMP + PPi + fa3coa | cytosol | 6.2.1.2, 6.2.1.3 | NC_003228_3_305 or NC_003228_3_3566 or NC_003228_3_4193 or NC_003228_3_453 | -
rxn05250_c0: FACOAL160(ISO) | ATP + CoA + fa6 => AMP + PPi + fa6coa | cytosol | 6.2.1.2, 6.2.1.3 | NC_003228_3_305 or NC_003228_3_3566 or NC_003228_3_4193 or NC_003228_3_453 | -
rxn05251_c0: FACOAL170(anteiso) | ATP + CoA + fa12 => AMP + PPi + fa12coa | cytosol | 6.2.1.2, 6.2.1.3 | NC_003228_3_305 or NC_003228_3_3566 or NC_003228_3_4193 or NC_003228_3_453 | -
rxn05252_c0: FACOAL170(ISO) | ATP + CoA + fa11 => AMP + PPi + fa11coa | cytosol | 6.2.1.2, 6.2.1.3 | NC_003228_3_305 or NC_003228_3_3566 or NC_003228_3_4193 or NC_003228_3_453 | -
rxn05736_c0: acyl-coenzyme A ligase | ATP + CoA + Myristic acid => H+ + AMP + PPi + Myristoyl-CoA | cytosol | 6.2.1.2, 6.2.1.3 | NC_003228_3_305 or NC_003228_3_3566 or NC_003228_3_4193 or NC_003228_3_453 | -
rxn08448_c0: fatty-acid-CoA ligase (decanoate transport via vectoral Co-A coupling) | ATP [cytosol] + CoA [cytosol] + H+ [extracellular space] + Decanoate [extracellular space] => 2 H+ [cytosol] + AMP [cytosol] + PPi [cytosol] + Decanoyl-CoA [cytosol] | several | 6.2.1.2, 6.2.1.3 | NC_003228_3_305 or NC_003228_3_3566 or NC_003228_3_4193 or NC_003228_3_453 | -
rxn08449_c0: fatty-acid-CoA ligase (dodecanoate transport via vectoral Co-A coupling) | ATP [cytosol] + CoA [cytosol] + H+ [extracellular space] + ddca [extracellular space] => 2 H+ [cytosol] + AMP [cytosol] + PPi [cytosol] + Lauroyl-CoA [cytosol] | several | 6.2.1.2, 6.2.1.3 | NC_003228_3_305 or NC_003228_3_3566 or NC_003228_3_4193 or NC_003228_3_453 | -
rxn08450_c0: fatty-acid-CoA ligase (tetradecanoate transport via vectoral Co-A coupling) | ATP [cytosol] + CoA [cytosol] + H+ [extracellular space] + Myristic acid [extracellular space] => 2 H+ [cytosol] + AMP [cytosol] + PPi [cytosol] + Myristoyl-CoA [cytosol] | several | 6.2.1.2, 6.2.1.3 | NC_003228_3_305 or NC_003228_3_3566 or NC_003228_3_4193 or NC_003228_3_453 | -
rxn08451_c0: fatty-acid-CoA ligase (tetradecenoate transport via vectoral Co-A coupling) | ATP [cytosol] + CoA [cytosol] + H+ [extracellular space] + tetradecenoate [extracellular space] => H+ [cytosol] + AMP [cytosol] + PPi [cytosol] + Tetradecenoyl-CoA [cytosol] | several | 6.2.1.2, 6.2.1.3 | NC_003228_3_305 or NC_003228_3_3566 or NC_003228_3_4193 or NC_003228_3_453 | -
rxn08452_c0: fatty-acid-CoA ligase (hexadecanoate transport via vectoral Co-A coupling) | ATP [cytosol] + CoA [cytosol] + H+ [extracellular space] + Palmitate [extracellular space] => 2 H+ [cytosol] + AMP [cytosol] + PPi [cytosol] + Palmitoyl-CoA [cytosol] | several | 6.2.1.2, 6.2.1.3 | NC_003228_3_305 or NC_003228_3_3566 or NC_003228_3_4193 or NC_003228_3_453 | -
rxn08453_c0: fatty-acid-CoA ligase (hexadecenoate transport via vectoral Co-A coupling) | ATP [cytosol] + CoA [cytosol] + H+ [extracellular space] + hexadecenoate [extracellular space] => H+ [cytosol] + AMP [cytosol] + PPi [cytosol] + Hexadecenoyl-CoA [cytosol] | several | 6.2.1.2, 6.2.1.3 | NC_003228_3_305 or NC_003228_3_3566 or NC_003228_3_4193 or NC_003228_3_453 | -
rxn08454_c0: fatty-acid-CoA ligase (octadecanoate transport via vectoral Co-A coupling) | ATP [cytosol] + CoA [cytosol] + H+ [extracellular space] + ocdca [extracellular space] => 2 H+ [cytosol] + AMP [cytosol] + PPi [cytosol] + strcoa [cytosol] | several | 6.2.1.2, 6.2.1.3 | NC_003228_3_305 or NC_003228_3_3566 or NC_003228_3_4193 or NC_003228_3_453 | -
rxn08455_c0: fatty-acid-CoA ligase (octadecenoate transport via vectoral Co-A coupling) | ATP [cytosol] + CoA [cytosol] + H+ [extracellular space] + octadecenoate [extracellular space] => H+ [cytosol] + AMP [cytosol] + PPi [cytosol] + Octadecenoyl-CoA [cytosol] | several | 6.2.1.2, 6.2.1.3 | NC_003228_3_305 or NC_003228_3_3566 or NC_003228_3_4193 or NC_003228_3_453 | -
rxn08456_c0: fatty-acid-CoA ligase (hexanoate transport via vectoral Co-A coupling) | ATP [cytosol] + CoA [cytosol] + H+ [extracellular space] + Hexanoate [extracellular space] => 2 H+ [cytosol] + AMP [cytosol] + PPi [cytosol] + Hexanoyl-CoA [cytosol] | several | 6.2.1.2, 6.2.1.3 | NC_003228_3_305 or NC_003228_3_3566 or NC_003228_3_4193 or NC_003228_3_453 | -
rxn08457_c0: fatty-acid-CoA ligase (octanoate transport via vectoral Co-A coupling) | ATP [cytosol] + CoA [cytosol] + H+ [extracellular space] + octanoate [extracellular space] => 2 H+ [cytosol] + AMP [cytosol] + PPi [cytosol] + Octanoyl-CoA [cytosol] | several | 6.2.1.2, 6.2.1.3 | NC_003228_3_305 or NC_003228_3_3566 or NC_003228_3_4193 or NC_003228_3_453 | -
rxn09444_c0: octanoyl-CoA ligase | ATP + CoA + octanoate => H+ + AMP + PPi + Octanoyl-CoA | cytosol | 6.2.1.2, 6.2.1.3 | NC_003228_3_305 or NC_003228_3_3566 or NC_003228_3_4193 or NC_003228_3_453 | -
rxn09447_c0: fatty-acid--CoA ligase (octadecynoate) | ATP + CoA + octadecynoate => AMP + PPi + Octadecynoyl-CoA | cytosol | 6.2.1.2, 6.2.1.3 | NC_003228_3_305 or NC_003228_3_3566 or NC_003228_3_4193 or NC_003228_3_453 | -
rxn09449_c0: acyl-coenzyme A ligase | ATP + CoA + ocdca => H+ + AMP + PPi + strcoa | cytosol | 6.2.1.2, 6.2.1.3 | NC_003228_3_305 or NC_003228_3_3566 or NC_003228_3_4193 or NC_003228_3_453 | -
rxn09452_c0: acyl-coenzyme A ligase | ATP + CoA + ddca => H+ + AMP + PPi + Lauroyl-CoA | cytosol | 6.2.1.2, 6.2.1.3 | NC_003228_3_305 or NC_003228_3_3566 or NC_003228_3_4193 or NC_003228_3_453 | -
rxn09453_c0: fatty-acid--CoA ligase (decanoate), peroxisomal | ATP + CoA + Decanoate => H+ + AMP + PPi + Decanoyl-CoA | cytosol | 6.2.1.2, 6.2.1.3 | NC_003228_3_305 or NC_003228_3_3566 or NC_003228_3_4193 or NC_003228_3_453 | -
rxn10019_c0: fatty-acid--CoA ligase (Iso-C16:1) | ATP + CoA + Fatty acid (Iso-C16:1) <=> H+ + AMP + PPi + Iso-C16:1 CoA | cytosol | 6.2.1.2, 6.2.1.3 | NC_003228_3_305 or NC_003228_3_3566 or NC_003228_3_4193 or NC_003228_3_453 | -
rxn10020_c0: fatty-acid--CoA ligase (anteiso-C17:1) | ATP + CoA + Fatty acid (Anteiso-C17:1) <=> H+ + AMP + PPi + Anteiso-C17:1 CoA | cytosol | 6.2.1.2, 6.2.1.3 | NC_003228_3_305 or NC_003228_3_3566 or NC_003228_3_4193 or NC_003228_3_453 | -
rxn10021_c0: fatty-acid--CoA ligase (Iso-C17:1) | ATP + CoA + Fatty acid (Iso-C17:1) <=> H+ + AMP + PPi + Iso-C17:1 CoA | cytosol | 6.2.1.2, 6.2.1.3 | NC_003228_3_305 or NC_003228_3_3566 or NC_003228_3_4193 or NC_003228_3_453 | -
rxn10404_c0: fatty-acid--CoA ligase (Iso-C14:0) | ATP + CoA + fa1 => AMP + PPi + Iso-C14:0 CoA | cytosol | 6.2.1.2, 6.2.1.3 | NC_003228_3_305 or NC_003228_3_3566 or NC_003228_3_4193 or NC_003228_3_453 | -
rxn10405_c0: fatty-acid--CoA ligase (anteiso-C15:0) | ATP + CoA + fa4 => AMP + PPi + Anteiso-C15:0 CoA | cytosol | 6.2.1.2, 6.2.1.3 | NC_003228_3_305 or NC_003228_3_3566 or NC_003228_3_4193 or NC_003228_3_453 | -
rxn10406_c0: fatty-acid--CoA ligase (Iso-C15:0) | ATP + CoA + fa3 => AMP + PPi + Iso-C15:0 CoA | cytosol | 6.2.1.2, 6.2.1.3 | NC_003228_3_305 or NC_003228_3_3566 or NC_003228_3_4193 or NC_003228_3_453 | -
rxn10407_c0: fatty-acid--CoA ligase (Iso-C16:0) | ATP + CoA + fa6 => AMP + PPi + Iso-C16:0 CoA | cytosol | 6.2.1.2, 6.2.1.3 | NC_003228_3_305 or NC_003228_3_3566 or NC_003228_3_4193 or NC_003228_3_453 | -
rxn10409_c0: fatty-acid--CoA ligase (Iso-C17:0) | ATP + CoA + fa11 => AMP + PPi + Iso-C17:0 CoA | cytosol | 6.2.1.2, 6.2.1.3 | NC_003228_3_305 or NC_003228_3_3566 or NC_003228_3_4193 or NC_003228_3_453 | -
rxn12282_c0: acyl coa transferase (c18:1(c9)) | ATP + CoA + Oleate => H+ + AMP + PPi + cis-octadec-9-enoyl-coa | cytosol | 6.2.1.2, 6.2.1.3 | NC_003228_3_305 or NC_003228_3_3566 or NC_003228_3_4193 or NC_003228_3_453 | -